One subsystem of AGORA2 Lactobacillus plantarum subsp plantarum NC8, a genome-scale metabolic model of Lactobacillus plantarum subsp plantarum NC8, version 2.01: 6 reactions and 7 genes.
Reactions are grouped by the subsystem they have in other AGORA2 strains.

1. glutamate racemase, EC 5.1.1.3
   D-Glutamate <=> L-glutamate  (cytoplasm)
   Genes: 1036177.3.2567.peg

2. L-Alanine Transaminase, EC 2.6.1.2
   2-Oxoglutarate + L-alanine <=> L-glutamate + Pyruvate  (cytoplasm)

3. ATP:L-glutamate 1-phosphotransferase
   ATP + L-glutamate + H+ <=> ADP + L-Glutamyl 1-phosphate  (cytoplasm)
   Genes: C7M33_RS09490 [WP_003641045.1] or NC8_RS06280

4. Glutamine Synthetase, EC 6.3.1.2
   ATP + L-glutamate + Ammonium => ADP + L-glutamine + H+ + phosphate  (cytoplasm)
   Genes: 1036177.3.1925_18.peg

5. Glutamate Decarboxylase, EC 4.1.1.15
   L-glutamate + H+ => 4-Aminobutanoate + CO2  (cytoplasm)
   Genes: WP_027821649.1 or NC8_RS01750

6. glutamate dehydrogenase (NADP), EC 1.4.1.4
   L-glutamate + H2O + NADP+ <=> 2-Oxoglutarate + H+ + NADPH + Ammonium  (cytoplasm)
   Genes: 1036177.3.1608_8.peg

Genes: C7M33_RS09490, NC8_RS06280, 1036177.3.1925_18.peg, WP_027821649.1, NC8_RS01750, 1036177.3.1608_8.peg, 1036177.3.2567.peg

Subsystem: Glutamate metabolism